One subsystem of 2130.41 (emmamglass/Bacterial_Pathogens_GENRE_Database), a genome-scale metabolic model of Ureaplasma urealyticum: 9 reactions and 6 genes.
The model file names no subsystems; reactions are grouped by the subsystem or pathway that their identifiers have in BiGG, VMH, KEGG or MetaCyc, so a group may be only a fragment of its pathway.
Identifiers like uue:UUR10_0112 are KEGG genes, often of other species, which seem to stand in for this genome's matching genes.

1. 6-Methylthiopurine 5'-Monophosphate Ribonucleotide:Diphosphate Phospho-D-Ribosyltransferase, EC 2.4.2.8
   PRPP + 6-Methylmercaptopurine <=> 6-Methylthioinosine-5'-monophosphate + PPi + H+  (cytosol)
   Genes: uue:UUR10_0112

2. 6-Thioinosine 5'-Monophosphate:Diphosphate Phospho-D-Ribosyltransferase, EC 2.4.2.8
   Mercaptopurine + PRPP <=> 6-Thioinosine 5'-monophosphate + PPi + H+  (cytosol)
   Genes: uue:UUR10_0112

3. 6-thioinosine 5'-monophosphate:NAD+ oxidoreductase, EC 1.1.1.205
   H2O + NAD + 6-Thioinosine 5'-monophosphate <=> 6-Thioxanthine 5'-monophosphate + NADH + H+  (cytosol)
   Genes: poc:NCTC13071_00691

4. 6-Thioguanosine Monophosphate:Diphosphate Phospho-D-Ribosyltransferase, EC 2.4.2.8
   Thioguanine + PRPP <=> 6-Thioguanosine monophosphate + PPi + H+  (cytosol)
   Genes: uue:UUR10_0112

5. 5'-deoxy-5-fluorouridine:phosphate deoxy-alpha-D-ribosyltransferase, EC 2.4.2.4
   5-FU + 5-Deoxyribose-1-phosphate => Doxifluridine + Phosphate  (cytosol)
   Genes: uue:UUR10_0377

6. 5'-deoxy-5-fluorocytidine aminohydrolase, EC 3.5.4.5
   5'-Deoxy-5-fluorocytidine + H2O + H+ <=> Doxifluridine + NH3  (cytosol)
   Genes: uue:UUR10_0622

7. 5-fluorodeoxyuridine:phosphate deoxy-alpha-D-ribosyltransferase, EC 2.4.2.4
   deoxyribose-1-phosphate + 5-FU => Floxuridine + Phosphate  (cytosol)
   Genes: uue:UUR10_0377

8. ATP:5-fluorodeoxyuridine 5'-phosphotransferase, EC 2.7.1.21
   ATP + Floxuridine <=> 5-Fluorodeoxyuridine monophosphate + ADP + H+  (cytosol)
   Genes: uue:UUR10_0699

9. ATP:5-fluorouridine 5'-phosphotransferase, EC 2.7.1.48
   5-Fluorouridine + ATP <=> 5-Fluorouridine monophosphate + ADP + H+  (cytosol)
   Genes: uue:UUR10_0339

Genes: uue:UUR10_0112, uue:UUR10_0377, poc:NCTC13071_00691, uue:UUR10_0339, uue:UUR10_0699, uue:UUR10_0622

Subsystem: Drug metabolism - other enzymes